One subsystem of AGORA 1.03 Megamonas hypermegale ART12/1, a genome-scale metabolic model of Megamonas hypermegale ART12/1: 16 reactions and 19 genes.

1. Aconitase, EC 4.2.1.3
   Citrate <=> Isocitrate  (cytosol)
   Genes: 657316.3.peg.2783

2. aconitase (half-reaction B, Isocitrate hydro-lyase), EC 4.2.1.3
   cis-Aconitate + Water <=> Isocitrate  (cytosol)
   Genes: 657316.3.peg.2782 and 657316.3.peg.2783

3. isocitrate dehydrogenase NAD, EC 1.1.1.286, 1.1.1.41
   Isocitrate + Nicotinamide adenine dinucleotide <=> 2-Oxoglutarate + carbon dioxide + Nicotinamide adenine dinucleotide - reduced  (cytosol)
   Genes: 657316.3.peg.2786

4. 2-oxoglutarate synthase (rev)
   carbon dioxide + Reduced ferredoxin + Succinyl-CoA <=> 2-Oxoglutarate + Coenzyme A + Oxidized ferredoxin + proton  (cytosol)
   Genes: 657316.3.peg.310 and 657316.3.peg.311 and 657316.3.peg.313 and 657316.3.peg.314

5. aconitase (half-reaction A, Citrate hydro-lyase), EC 4.2.1.3
   Citrate <=> cis-Aconitate + Water  (cytosol)
   Genes: 657316.3.peg.2782 and 657316.3.peg.2783

6. Oxaloacetate synthase, reversible
   Citrate + Coenzyme A + proton <=> Acetyl-CoA + Water + Oxaloacetate  (cytosol)
   Genes: 657316.3.peg.2785

7. Malate Dehydrogenase, EC 1.1.1.299, 1.1.1.37
   (S)-malate(2-) + Nicotinamide adenine dinucleotide <=> proton + Nicotinamide adenine dinucleotide - reduced + Oxaloacetate  (cytosol)
   Genes: 657316.3.peg.1822

8. phosphoenolpyruvate carboxykinase
   ATP + Oxaloacetate <=> ADP + carbon dioxide + Phosphoenolpyruvate  (cytosol)
   Genes: 657316.3.peg.817

9. pyruvate carboxylase, EC 6.4.1.1
   ATP + Bicarbonate + pyruvate => ADP + proton + Oxaloacetate + hydrogenphosphate  (cytosol)
   Genes: 657316.3.peg.2376

10. succinate dehyrdogenase
   Flavin adenine dinucleotide reduced + Ubiquinone-8 <=> Flavin adenine dinucleotide oxidized + Ubiquinol-8  (cytosol)
   Genes: 657316.3.peg.2187 and 657316.3.peg.2188 and 657316.3.peg.2189 and 657316.3.peg.2190

11. fumarate reductase
   Fumarate + Ubiquinol-8 => Ubiquinone-8 + Succinate  (cytosol)

12. succinate dehydrogenase, EC 1.3.5.1
   Flavin adenine dinucleotide oxidized + Succinate <=> Flavin adenine dinucleotide reduced + Fumarate  (cytosol)
   Genes: 657316.3.peg.2187 and 657316.3.peg.2188 and 657316.3.peg.2189 and 657316.3.peg.2190

13. Fumarase, EC 4.2.1.2
   Fumarate + Water <=> (S)-malate(2-)  (cytosol)
   Genes: 657316.3.peg.2185 or 657316.3.peg.2186

14. succinate dehydrogenase (irreversible)
   Ubiquinone-8 + Succinate => Fumarate + Ubiquinol-8  (cytosol)
   Genes: 657316.3.peg.2187 and 657316.3.peg.2188 and 657316.3.peg.2189 and 657316.3.peg.2190

15. succinate dehydrogenase (irreversible) (menaquinone8)
   Menaquinone 8 + Succinate => Fumarate + Menaquinol 8  (cytosol)
   Genes: 657316.3.peg.2187 and 657316.3.peg.2188 and 657316.3.peg.2189 and 657316.3.peg.2190

16. succinyl-CoA synthetase (ADP-forming), EC 6.2.1.5
   ATP + Coenzyme A + Succinate <=> ADP + hydrogenphosphate + Succinyl-CoA  (cytosol)
   Genes: 657316.3.peg.1092 and 657316.3.peg.1093

Subsystem: Citric acid cycle